L-tryptophan biosynthesis in an organism or community that the file does not name
Subsystem of Generated by homology with MetaCyc database (JunGeng/Microbiota-D3), a genome-scale metabolic model of an organism or community that the file does not name. It holds 6 reactions and 8 genes.

reaction | equation | compartment | EC | gene rule | PMID
anthranilate synthase | chorismate + L-glutamine <=> anthranilate + L-glutamate + H+ + pyruvate | system | 4.1.3.27 | WP_004608897.1 or WP_004608898.1 or WP_004608899.1 | -
anthranilate phosphoribosyl transferase;anthranilate phosphoribosyltransferase | N-(5-phosphoribosyl)-anthranilate + diphosphate <=> anthranilate + 5-phospho-alpha-D-ribose 1-diphosphate | system | 2.4.2.18 | WP_004608898.1 or WP_004608899.1 | -
phosphoribosylanthranilate isomerase | N-(5-phosphoribosyl)-anthranilate => 1-(o-carboxyphenylamino)-1'-deoxyribulose 5'-phosphate | system | 5.3.1.24 | WP_004608901.1 or WP_004610393.1 | -
indole-3-glycerol phosphate synthase | 1-(o-carboxyphenylamino)-1'-deoxyribulose 5'-phosphate + H+ => CO2 + (1S,2R)-1-C-(indol-3-yl)glycerol 3-phosphate + H2O | system | 4.1.1.48 | WP_004608900.1 or WP_004610393.1 | -
Indole-3-glycerol phosphate lyase;;indoleglycerol phosphate aldolase;indole-3-glycerol phosphate lyase | (1S,2R)-1-C-(indol-3-yl)glycerol 3-phosphate <=> D-glyceraldehyde 3-phosphate + indole | system | 4.1.2.8 | WP_004608903.1 | -
tryptophan synthase;tryptophan synthase beta subunit dimer | indole + L-serine => L-tryptophan + H2O | system | 4.2.1.122 | WP_004608902.1 | -

Genes: WP_004608900.1, WP_004610393.1, WP_004608902.1, WP_004608903.1, WP_004608897.1, WP_004608898.1, WP_004608899.1, WP_004608901.1